One subsystem of AGORA2 Alistipes indistinctus ERR2221377, a genome-scale metabolic model of Alistipes indistinctus ERR2221377, version 2.01: 4 reactions and 2 genes.

reaction | equation | compartment | EC | gene rule | PMID
Dimethylallyltranstransferase | Dimethylallyl diphosphate + Isopentenyl diphosphate -> Geranyl diphosphate + Diphosphate | cytosol | 2.5.1.1 | unknown genes and ERR2221377.contigs.RAST.CDS.2433 | -
Geranyltranstransferase | Geranyl diphosphate + Isopentenyl diphosphate -> Farnesyl diphosphate + Diphosphate | cytosol | 2.5.1.10 | unknown genes and ERR2221377.contigs.RAST.CDS.2433 and unknown gene | -
Farnesyltranstransferase | Farnesyl diphosphate + Isopentenyl diphosphate -> 2-trans,6-trans,10-trans-geranylgeranyl diphosphate(3-) + Diphosphate | cytosol | 2.5.1.29 | ERR2221377.contigs.RAST.CDS.2433 | -
Farnesyltranstransferase (Trans, Trans, Cis-Geranylgeranyl Diphosphate-Generating) | Farnesyl diphosphate + Isopentenyl diphosphate -> Diphosphate + trans,trans,cis-Geranylgeranyl diphosphate | cytosol | 2.5.1.- | ERR2221377.contigs.RAST.CDS.2305 | -

Genes: ERR2221377.contigs.RAST.CDS.2433, ERR2221377.contigs.RAST.CDS.2305

Subsystem: Cholesterol metabolism